Oxidative phosphorylation - Rathayibacter toxicus 70137
KEGG pathway rtx00190
Organism: Rathayibacter toxicus 70137 (Prokaryotes > Bacteria > Actinomycetota > Rathayibacter)
Genes are placed on KEGG's reference pathway by orthology. The organism may not use every step.
Class: Metabolism > Energy metabolism

## Reactions
  Succinate + Quinone => Fumarate + Hydroquinone. Quinone + Succinate <=> Hydroquinone + Fumarate (R02164, EC 1.3.5.1). Catalysed by succinate dehydrogenase flavoprotein subunit: TI83_09025; succinate dehydrogenase iron-sulfur subunit: TI83_09030; succinate dehydrogenase cytochrome b subunit: TI83_09015; succinate dehydrogenase membrane anchor subunit: TI83_09020.

## Other genes on the map
  TI83_03760: NADH dehydrogenase [K03885; EC 1.6.5.9]
  TI83_05110: ubiquinol-cytochrome C reductase [K03890; EC 7.1.1.8]
  TI83_05105: ubiquinol-cytochrome c reductase cytochrome b subunit [K03891; EC 7.1.1.8]
  TI83_05115: cystathionine beta-lyase [K03889; EC 7.1.1.8]
  TI83_06730: protoheme IX farnesyltransferase [K02257; EC 2.5.1.141]
  TI83_05100: cytochrome c oxidase subunit IV [K27109; EC 7.1.1.9]
  TI83_05120: cytochrome B561 [K02276; EC 7.1.1.9]
  TI83_05095: cytochrome C oxidase subunit I [K02274; EC 7.1.1.9]
  TI83_05090: cytochrome C oxidase subunit II [K02275; EC 7.1.1.9]
  TI83_07900: ATP synthase F0F1 subunit alpha [K02111; EC 7.1.2.2, 7.2.2.1]
  TI83_07890: ATP F0F1 synthase subunit beta [K02112; EC 7.1.2.2, 7.2.2.1]
  TI83_07895: ATP synthase F0F1 subunit gamma [K02115]
  TI83_07905: ATP synthase F0F1 subunit delta [K02113]
  TI83_07885: ATP synthase F0F1 subunit epsilon [K02114]
  TI83_07920: ATP synthase F0F1 subunit A [K02108]
  TI83_07910: ATP synthase F0F1 subunit B [K02109]
  TI83_07915: ATP F0F1 synthase subunit C [K02110]
  TI83_10445: inorganic pyrophosphatase [K01507; EC 3.6.1.1]
  TI83_03235: polyphosphate kinase [K00937; EC 2.7.4.1]
  TI83_08210: polyphosphate kinase [K22468; EC 2.7.4.34]

## Modules complete in this genome
  Succinate dehydrogenase, prokaryotes (M00149)
  Cytochrome bc1 complex respiratory unit (M00151)
  Cytochrome c oxidase, prokaryotes (M00155)
  F-type ATPase, prokaryotes and chloroplasts (M00157)
